SRR9206426.asm1 (Gibbons-Lab/2021_microbiome_course_data): Nicotinate and nicotinamide metabolism
Organism: an organism or community that the file does not name
3 reactions and 2 genes.
The model file names no subsystems; reactions are grouped by the subsystem or pathway that their identifiers have in BiGG, VMH, KEGG or MetaCyc, so a group may be only a fragment of its pathway.

1. L-aspartate oxidase (ASPO2), EC 1.4.1.21
   L-Aspartate + Nicotinamide adenine dinucleotide -> 2 H+ + Iminoaspartate + Nicotinamide adenine dinucleotide - reduced  (cytosol)
   Genes: k141_44_151
   Rhea 42440, 42441; KEGG R07410; MetaNetX MNXR96089

2. L-aspartate oxidase (ASPO2y), EC 1.4.1.21
   L-Aspartate + Nicotinamide adenine dinucleotide phosphate -> 2 H+ + Iminoaspartate + Nicotinamide adenine dinucleotide phosphate - reduced  (cytosol)
   Genes: k141_44_151
   Rhea 42444, 42445; KEGG R07407; MetaNetX MNXR96090

3. NAPRTase (rev) (NAPRT), EC 2.4.2.11
   H+ + Nicotinate + 5-Phospho-alpha-D-ribose 1-diphosphate <-> Nicotinate D-ribonucleotide + Diphosphate  (cytosol)
   Genes: k141_38_7
   Rhea 13393, 13394; MetaNetX MNXR101910